One subsystem of KBase model GCF_000007745.1, a genome-scale metabolic model of [Mannheimia] succiniciproducens MBEL55E: 14 reactions and 10 genes.
The model file names no subsystems; reactions are grouped by the subsystem or pathway that their identifiers have in BiGG, VMH, KEGG or MetaCyc, so a group may be only a fragment of its pathway.

- ATP + L-Glutamate <-> ADP + L-Glutamyl 5-phosphate in the cytosol. ATP:L-glutamate 5-phosphotransferase (EC 2.7.2.11), encoded by MS_RS08530. KEGG R00239.
- NADPH + H+ + L-Glutamyl 5-phosphate -> NADP + Phosphate + L-Glutamate5-semialdehyde in the cytosol. L-glutamate-5-semialdehyde:NADP+ 5-oxidoreductase (phosphorylating) (EC 1.2.1.41), encoded by MS_RS07330. KEGG R03313.
- L-Glutamate5-semialdehyde -> H2O + H+ + 1-Pyrroline-5-carboxylate in the cytosol. L-glutamate 5-semialdehyde dehydratase (spontaneous), no gene assigned. KEGG R03314.
- NADP + L-Proline <-> NADPH + 2 H+ + 1-Pyrroline-5-carboxylate in the cytosol. L-Proline:NADP+ 5-oxidoreductase (EC 1.5.1.2), encoded by MS_RS08255. KEGG R01251.
- NAD + L-Proline <-> NADH + 2 H+ + 1-Pyrroline-5-carboxylate in the cytosol. L-Proline:NAD+ 5-oxidoreductase (EC 1.5.1.2), encoded by MS_RS08255. KEGG R01248.
- L-Glutamate + L-Glutamate5-semialdehyde -> 2-Oxoglutarate + Ornithine in the cytosol. L-Ornithine:2-oxo-acid aminotransferase (EC 2.6.1.13), no gene assigned. KEGG R00667.
- H2O + N-Acetylornithine <-> Acetate + Ornithine in the cytosol. N2-Acetyl-L-ornithine amidohydrolase (EC 3.5.1.14, 3.5.1.16), encoded by MS_RS01060. KEGG R00669.
- Ornithine + Carbamoylphosphate -> Phosphate + H+ + Citrulline in the cytosol. Carbamoyl-phosphate:L-ornithine carbamoyltransferase (EC 2.1.3.3), encoded by MS_RS04965. KEGG R01398.
- Ornithine + H+ -> CO2 + Putrescine in the cytosol. L-ornithine carboxy-lyase (putrescine-forming) (EC 4.1.1.17), no gene assigned. KEGG R00670.
- Acetyl-CoA + L-Glutamate -> CoA + H+ + N-Acetyl-L-glutamate in the cytosol. Acetyl-CoA:L-glutamate N-acetyltransferase (EC 2.3.1.1), encoded by MS_RS03505. KEGG R00259.
- ATP + N-Acetyl-L-glutamate <-> ADP + n-acetylglutamyl-phosphate in the cytosol. ATP:N-acetyl-L-glutamate 5-phosphotransferase (EC 2.7.2.8), encoded by MS_RS01070. KEGG R02649.
- NADPH + H+ + n-acetylglutamyl-phosphate -> NADP + Phosphate + 2-Acetamido-5-oxopentanoate in the cytosol. N-acetyl-L-glutamate-5-semialdehyde:NADP+ 5-oxidoreductase (phosphrylating) (EC 1.2.1.38), encoded by MS_RS01065. KEGG R03443.
- H2O + NADP + 4-Aminobutanal -> NADPH + 2 H+ + GABA in the cytosol. 4-Aminobutyraldehyde:NAD+ oxidoreductase (EC 1.2.1.3), encoded by MS_RS09690 and MS_RS07065. KEGG R01986.
- H2O + NAD + 4-Aminobutanal -> NADH + 2 H+ + GABA in the cytosol. 4-aminobutanal:NAD+ 1-oxidoreductase (EC 1.2.1.-, 1.2.1.19, 1.2.1.3), encoded by MS_RS09690 and MS_RS07065. KEGG R02549.

Subsystem: Arginine and proline metabolism